One subsystem of bsubtilis (hollowjellyfish0405/GEM-Analysis-gapseq-AlphaGEM-Zebrafish), a genome-scale metabolic model of an organism or community that the file does not name: 6 reactions and 9 genes.

- 2 NADH + Crotonyl-CoA + 2 Oxidizedferredoxin -> 2 NAD + Butyryl-CoA + 2 Reducedferredoxin in the cytosol. Butyryl-CoA dehydrogenase (Etf complex) (EC 1.3.1.109), encoded by (sp_O32176_O32176 or sp_O34421_O34421 or sp_P45857_P45857 or sp_P45867_P45867) and sp_P94551_P94551.
- Acetate + Butyryl-CoA <-> Acetyl-CoA + Butyrate in the cytosol. Butanoyl-CoA:acetate CoA-transferase (EC 2.8.3.1, 2.8.3.8), encoded by (sp_O34317_O34317 or sp_P42315_P42315) and (sp_O34466_O34466 or sp_P42316_P42316). KEGG R01179; MetaNetX MNXR106854.
- Acetate + Acetoacetyl-CoA <-> Acetyl-CoA + Acetoacetate in the cytosol. Acetoacetyl-CoA:acetate CoA-transferase (EC 2.8.3.1, 2.8.3.8), encoded by (sp_O34317_O34317 or sp_P42315_P42315) and (sp_O34466_O34466 or sp_P42316_P42316). KEGG R01359; MetaNetX MNXR95193.
- H+ + Acetyl-CoA + 3-Hydroxy-5-oxohexanoate <-> Acetate + 3-Hydroxy-5-oxohexanoyl-CoA in the cytosol. 3-hydroxy-5-oxohexanoyl-CoA:acetate CoA-transferase (EC 2.8.3.1, 2.8.3.8), encoded by (sp_O34317_O34317 or sp_P42315_P42315) and (sp_O34466_O34466 or sp_P42316_P42316). KEGG R07832; MetaNetX MNXR111417.
- Acetate + Acyl-CoA -> H+ + Acetyl-CoA + Alkanate in the cytosol. Acyl-CoA:acetate CoA-transferase (EC 2.8.3.1, 2.8.3.8), encoded by (sp_O34317_O34317 or sp_P42315_P42315) and (sp_O34466_O34466 or sp_P42316_P42316). KEGG R00393; MetaNetX MNXR106511.
- Acetyl-CoA + Hexanoate <-> Acetate + Hexanoyl-CoA in the cytosol. Acetyl-CoA:hexanoate-CoA transferase (EC 2.8.3.1, 2.8.3.8), encoded by (sp_O34317_O34317 or sp_P42315_P42315) and (sp_O34466_O34466 or sp_P42316_P42316).

Genes: sp_O34317_O34317, sp_P42315_P42315, sp_O34466_O34466, sp_P42316_P42316, sp_O32176_O32176, sp_O34421_O34421, sp_P45857_P45857, sp_P45867_P45867, sp_P94551_P94551

Subsystem: succinate fermentation to butanoate